Path2Models BMID000000141754: Galactose metabolism
Organism: Aliivibrio salmonicida (strain LFI1238)
7 reactions and 5 genes.
The model assigns no subsystems; reactions are grouped by the KEGG pathway of their KEGG reaction, so a group may be only a fragment of its pathway. Arrows are two-way because the pipeline did not curate directions.

reaction | equation | compartment | EC | gene rule | PMID
MNXR34277_i: alpha-D-Glucose 1-phosphate 1,6-phosphomutase | alpha-D-glucose 6-phosphate(2-) ⇌ alpha-D-glucose 1-phosphate(2-) | intracellular | 5.4.2.10, 5.4.2.2, 5.4.2.5, 5.4.2.6, 5.4.2.8 | VSAL_I0839 | -
MNXR37123_i: UTP:alpha-D-glucose-1-phosphate uridylyltransferase | H(+) + diphosphate(3-) + UDP-D-glucose(2-) ⇌ H(+) + UTP (3-) + alpha-D-glucose 1-phosphate(2-) | intracellular | 2.7.7.9 | VSAL_I0448 | -
MNXR59464_i: UTP:D-Tagatose 6-phosphate 1-phosphotransferase | 2 H(+) + D-tagatose 1,6-bisphosphate + UDP ⇌ UTP (3-) + D-tagatofuranose 6-phosphate(2-) | intracellular | 2.7.1.11 | VSAL_I2794 | -
MNXR4173_i: ATP:D-tagatose-6-phosphate 1-phosphotransferase | H(+) + D-tagatose 1,6-bisphosphate + ADP ⇌ ATP + D-tagatofuranose 6-phosphate(2-) | intracellular | 2.7.1.11, 2.7.1.144, 2.7.1.145, 2.7.1.56 | VSAL_I2794 | -
MNXR59463_i: CTP:D-Tagatose 6-phosphate 1-phosphotransferase | 2 H(+) + D-tagatose 1,6-bisphosphate + CDP ⇌ CTP(3-) + D-tagatofuranose 6-phosphate(2-) | intracellular | 2.7.1.11 | VSAL_I2794 | -
MNXR59465_i: ITP:D-Tagatose 6-phosphate 1-phosphotransferase | 2 H(+) + D-tagatose 1,6-bisphosphate + IDP ⇌ ITP(3-) + D-tagatofuranose 6-phosphate(2-) | intracellular | 2.7.1.11 | VSAL_I2794 | -
MNXR55998_i: UDP-glucose 4-epimerase | UDP-D-glucose(2-) ⇌ UDP-alpha-D-galactose | intracellular | 5.1.3.2 | VSAL_I3029 or VSAL_I3049 | -